A KEGG organism pathway
Organism: Haemophilus influenzae Rd KW20 (serotype d) (Prokaryotes > Bacteria > other Gammaproteobacteria > Haemophilus)
Genes are placed on KEGG's reference pathway by orthology. The organism may not use every step.

[Reaction sequence 1 (genes listed for only part of it)]
(1) L-Aspartate => 4-Phospho-L-aspartate. ATP + L-Aspartate <=> ADP + 4-Phospho-L-aspartate (R00480, EC 2.7.2.4). Catalysed by bifunctional aspartokinase / homoserine dehydrogenase 1: HI_0089.
(2) 4-Phospho-L-aspartate => L-Aspartate 4-semialdehyde. L-Aspartate 4-semialdehyde + Orthophosphate + NADP+ <=> 4-Phospho-L-aspartate + NADPH + H+ (R02291, EC 1.2.1.11). Catalysed by aspartate-semialdehyde dehydrogenase: HI_0646.
(3) L-Aspartate 4-semialdehyde <=> L-Homoserine. L-Homoserine + NAD+ <=> L-Aspartate 4-semialdehyde + NADH + H+ (R01773, EC 1.1.1.3). Catalysed by bifunctional aspartokinase / homoserine dehydrogenase 1: HI_0089. Alternatively: L-Homoserine + NADP+ <=> L-Aspartate 4-semialdehyde + NADPH + H+ (R01775, EC 1.1.1.3). Catalysed by bifunctional aspartokinase / homoserine dehydrogenase 1: HI_0089.
(4) L-Homoserine <=> O-Succinyl-L-homoserine. Succinyl-CoA + L-Homoserine <=> CoA + O-Succinyl-L-homoserine (R01777, EC 2.3.1.46). Catalysed by homoserine O-acetyltransferase/O-succinyltransferase: HI_1263.
(5) O-Succinyl-L-homoserine => L-Cystathionine. O-Succinyl-L-homoserine + L-Cysteine <=> L-Cystathionine + Succinate (R03260, EC 2.5.1.48). Catalysed by cystathionine gamma-synthase: HI_0086.
(6) From the product of step 3: L-Homoserine => O-Phospho-L-homoserine. ATP + L-Homoserine <=> ADP + O-Phospho-L-homoserine (R01771, EC 2.7.1.39). Catalysed by homoserine kinase: HI_0088.
(7) O-Phospho-L-homoserine => L-Cystathionine. Reaction R13363. No gene is listed for this step.
(8) L-Cystathionine => L-Homocysteine. L-Cystathionine + H2O <=> L-Homocysteine + Ammonia + Pyruvate (R01286, EC 4.4.1.13). Catalysed by cysteine-S-conjugate beta-lyase: HI_0122.
(9) L-Homocysteine => L-Methionine. 5-Methyltetrahydropteroyltri-L-glutamate + L-Homocysteine <=> Tetrahydropteroyltri-L-glutamate + L-Methionine (R04405, EC 2.1.1.14). Catalysed by 5-methyltetrahydropteroyltriglutamate--homocysteine methyltransferase: HI_1702.

[Reaction sequence 2]
(1) L-Serine <=> O-Acetyl-L-serine. L-Serine + Acetyl-CoA <=> O-Acetyl-L-serine + CoA (R00586, EC 2.3.1.30). Catalysed by serine O-acetyltransferase: HI_0606.
(2) O-Acetyl-L-serine + Hydrogen sulfide => L-Cysteine. O-Acetyl-L-serine + Hydrogen sulfide <=> L-Cysteine + Acetate (R00897, EC 2.5.1.47). Catalysed by cysteine synthase: HI_1103.

[Reaction sequence 3 (genes listed for only part of it)]
(1) L-Methionine => S-Adenosyl-L-methionine. Orthophosphate + Diphosphate + S-Adenosyl-L-methionine <=> ATP + L-Methionine + H2O (R00177, EC 2.5.1.6). Catalysed by S-adenosylmethionine synthetase: HI_1172.
(2) S-Adenosyl-L-methionine => S-Adenosyl-L-homocysteine. Reaction R10404. No gene is listed for this step.
(3) S-Adenosyl-L-homocysteine => S-Ribosyl-L-homocysteine. S-Adenosyl-L-homocysteine + H2O <=> S-Ribosyl-L-homocysteine + Adenine (R00194, EC 3.2.2.9). Catalysed by adenosylhomocysteine nucleosidase: HI_1216.
(4) S-Ribosyl-L-homocysteine => L-Homocysteine. S-Ribosyl-L-homocysteine <=> (S)-4,5-Dihydroxypentane-2,3-dione + L-Homocysteine (R01291, EC 4.4.1.21). Catalysed by S-ribosylhomocysteine lyase: HI_0491.
(5) L-Homocysteine => L-Cystathionine. Reaction R10305. No gene is listed for this step.
(6) L-Cystathionine <=> L-Cysteine. Reaction R01001. No gene is listed for this step.

[Further reactions]
  5'-Methylthioadenosine => 5-Methylthio-D-ribose. 5'-Methylthioadenosine + H2O <=> Adenine + 5-Methylthio-D-ribose (R01401, EC 3.2.2.9). Catalysed by adenosylhomocysteine nucleosidase: HI_1216.
  5'-Methylthioadenosine => S-Methyl-5-thio-D-ribose 1-phosphate. 5'-Methylthioadenosine + Orthophosphate <=> Adenine + S-Methyl-5-thio-D-ribose 1-phosphate (R01402, EC 2.4.2.28). Catalysed by purine-nucleoside/S-methyl-5'-thioadenosine phosphorylase / adenosine deaminase: HI_0175.
  S-Adenosyl-L-methionine => S-Adenosyl-L-homocysteine. S-Adenosyl-L-methionine + DNA cytosine <=> S-Adenosyl-L-homocysteine + 5-Methylcytosine in DNA (R04858, EC 2.1.1.37). Catalysed by DNA (cytosine-5)-methyltransferase 1: HI_1041.
  L-Homoserine => O-Acetyl-L-homoserine. Acetyl-CoA + L-Homoserine <=> CoA + O-Acetyl-L-homoserine (R01776, EC 2.3.1.31). Catalysed by homoserine O-acetyltransferase/O-succinyltransferase: HI_1263.
  O-Acetyl-L-homoserine => L-Homocysteine. O-Acetyl-L-homoserine + Thiosulfate + Thioredoxin + H+ <=> L-Homocysteine + Sulfite + Thioredoxin disulfide + Acetate (R02026). Catalysed by cystathionine gamma-synthase: HI_0086.
  O-Acetyl-L-homoserine => L-Cystathionine. O-Acetyl-L-homoserine + L-Cysteine <=> L-Cystathionine + Acetate (R03217, EC 2.5.1.48). Catalysed by cystathionine gamma-synthase: HI_0086.
  O-Succinyl-L-homoserine => 2-Oxobutanoate. O-Succinyl-L-homoserine + H2O <=> 2-Oxobutanoate + Succinate + Ammonia (R00999, EC 2.5.1.48). Catalysed by cystathionine gamma-synthase: HI_0086.
  2-Oxobutanoate <=> (S)-2-Aminobutanoate. (S)-2-Aminobutanoate + 2-Oxoglutarate <=> 2-Oxobutanoate + L-Glutamate (R10991, EC 2.6.1.42). Catalysed by branched-chain amino acid aminotransferase: HI_1193.
  O-Succinyl-L-homoserine => L-Homocysteine. O-Succinyl-L-homoserine + Hydrogen sulfide <=> L-Homocysteine + Succinate (R01288, EC 2.5.1.48). Catalysed by cystathionine gamma-synthase: HI_0086.
  L-Cysteine <=> Pyruvate. L-Cysteine + H2O <=> Hydrogen sulfide + Pyruvate + Ammonia (R00782, EC 4.4.1.13). Catalysed by cysteine-S-conjugate beta-lyase: HI_0122.
  3-Sulfino-L-alanine => 3-Sulfinylpyruvate. 3-Sulfino-L-alanine + 2-Oxoglutarate <=> 3-Sulfinylpyruvate + L-Glutamate (R02619, EC 2.6.1.1). Catalysed by aspartate aminotransferase: HI_1617.
  L-Cysteine <=> Mercaptopyruvate. L-Cysteine + 2-Oxoglutarate <=> Mercaptopyruvate + Glutamate (R00896, EC 2.6.1.1). Catalysed by aspartate aminotransferase: HI_1617.
  L-Cysteate <=> 3-Sulfopyruvate. L-Cysteate + 2-Oxoglutarate <=> 3-Sulfopyruvate + L-Glutamate (R02433, EC 2.6.1.1). Catalysed by aspartate aminotransferase: HI_1617.
  L-Cystine => Thiocysteine. L-Cystine + H2O <=> Pyruvate + Ammonia + Thiocysteine (R02408, EC 4.4.1.13). Catalysed by cysteine-S-conjugate beta-lyase: HI_0122.
  L-Serine => Dehydroalanine. L-Serine <=> Dehydroalanine + H2O (R00590, EC 4.3.1.17). Catalysed by L-serine dehydratase: HI_0288.
  O-Phospho-L-serine <=> 3-Phosphonooxypyruvate. O-Phospho-L-serine + 2-Oxoglutarate <=> 3-Phosphonooxypyruvate + L-Glutamate (R04173, EC 2.6.1.52). Catalysed by phosphoserine aminotransferase: HI_1167.
  3-Phosphonooxypyruvate <=> 3-Phospho-D-glycerate. 3-Phospho-D-glycerate + NAD+ <=> 3-Phosphonooxypyruvate + NADH + H+ (R01513, EC 1.1.1.95). Catalysed by D-3-phosphoglycerate dehydrogenase / 2-oxoglutarate reductase: HI_0465.
  O-Phospho-L-serine => L-Cysteine. O-Phospho-L-serine + Hydrogen sulfide <=> L-Cysteine + Orthophosphate (R07274, EC 2.5.1.47). Catalysed by cysteine synthase: HI_1103.
  (2R)-3-Sulfolactate <=> 3-Sulfopyruvate. (2R)-3-Sulfolactate + NAD+ <=> 3-Sulfopyruvate + NADH + H+ (R07136, EC 1.1.1.37). Catalysed by malate dehydrogenase: HI_1210.

[Compounds on the reference map, across all species]
S-Adenosyl-L-methionine; S-Adenosyl-L-homocysteine; Pyruvate; L-Alanine; L-Aspartate; Glutathione; Sulfate; L-Serine; L-Methionine; Sulfite; L-Cysteine; 2-Oxobutanoate; L-Homocysteine; 5'-Methylthioadenosine; 3-Phospho-D-glycerate; L-Homoserine; Hydrogen sulfide; Methanethiol; L-Aspartate 4-semialdehyde; L-Cystine; L-Cysteate; 3-Sulfino-L-alanine; D-Cysteine; Mercaptopyruvate; O-Acetyl-L-serine; O-Phospho-L-serine; O-Acetyl-L-homoserine; O-Succinyl-L-homoserine; S-Adenosylmethioninamine; 4-Methylthio-2-oxobutanoic acid; 1-Aminocyclopropane-1-carboxylate; L-Homocystine; Thiocysteine; Dehydroalanine; L-Cystathionine; (S)-2-Aminobutanoate; L-Methionine S-oxide; 4-Phospho-L-aspartate; 5-Methylthio-D-ribose; N-Formylmethionine; 3-Phosphonooxypyruvate; S-Inosyl-L-homocysteine; S-Ribosyl-L-homocysteine; S-Methyl-5-thio-D-ribose 1-phosphate; S-Methyl-5-thio-D-ribulose 1-phosphate; Nicotianamine; Aminoacyl-L-methionine; S-Glutathionyl-L-cysteine; 3-Sulfinylpyruvate; 3-Sulfopyruvate; 3-Mercaptolactate; S-Sulfo-L-cysteine; Ethylene; 3-(Methylthio)propanoate; Sulfur dioxide; 1-Deoxy-D-xylulose 5-phosphate; HSO3-; (S)-3-Sulfolactate; (2R)-3-Sulfolactate; 1,2-Dihydroxy-5-(methylthio)pent-1-en-3-one; 2,3-Diketo-5-methylthiopentyl-1-phosphate; 2-Hydroxy-3-keto-5-methylthiopentenyl-1-phosphate; N-Acyl-L-homoserine lactone; 5'-S-Methyl-5'-thioinosine; gamma-L-Glutamyl-L-2-aminobutyrate; Ophthalmate; S-Methyl-1-thio-D-xylulose 5-phosphate

The pathway described above: Cysteine and methionine metabolism - Haemophilus influenzae Rd KW20 (serotype d)
KEGG pathway hin00270
Class: Metabolism > Amino acid metabolism

Cysteine and methionine are sulfur-containing amino acids. Cysteine is synthesized from serine through different pathways in different organism groups. In bacteria and plants, cysteine is converted from serine (via acetylserine) by transfer of hydrogen sulfide. In animals, methionine-derived homocysteine is used as sulfur source and its condensation product with serine (cystathionine) is converted to cysteine. Cysteine is metabolized to pyruvate in multiple routes. Methionine is an essential amino acid, which animals cannot synthesize. In bacteria and plants, methionine is synthesized from aspartate. S-Adenosylmethionine (SAM), synthesized from methionine and ATP, is a methyl group donor in many important transfer reactions including DNA methylation for regulation of gene expression. SAM may also be used to regenerate methionine in the methionine salvage pathway.

[Modules complete in this genome]
  Cysteine biosynthesis, serine => cysteine (M00021)
  Methionine biosynthesis, aspartate => homoserine => methionine (M00017)

[Related pathways]
  Glycolysis / Gluconeogenesis; Alanine, aspartate and glutamate metabolism; Glycine, serine and threonine metabolism; Valine, leucine and isoleucine biosynthesis; Taurine and hypotaurine metabolism; Glutathione metabolism; Pyruvate metabolism; Propanoate metabolism; Pantothenate and CoA biosynthesis; Terpenoid backbone biosynthesis; Sulfur metabolism
